AGORA2 Lactobacillus crispatus MV 3A US: Reactions with no subsystem
Organism: Lactobacillus crispatus MV 3A US
2 reactions and 1 gene.

- N-acetyl-beta-D-glucosaminyl-(1->3)-beta-D-galactosyl-(1->4)-beta-D-glucosylceramide + UDP-D-galactose(2-) <-> Lc4Cer + H+ + UDP in the cytoplasm. UDPgalactose:N-acetyl-D-glucosaminyl-1,3-D-galactosyl-1,4-D-glucosylceramide beta-D-galactosyltransferase, encoded by WP_005725536.1.
- 0.0030965 10-Formyltetrahydrofolate + 0.0030965 2-Demethylmenaquinone 8 + 0.0030965 5-Methyltetrahydrofolate + 0.0030965 acyl carrier protein + 0.025011 Peptidoglycan polymer (n subunits) + 0.0030965 Adenosylcobalamin + 0.42793 L-alanine + 0.0030965 S-Adenosyl-L-methionine + 0.2467 L-arginine + 0.20083 L-asparagine + 0.20083 L-aspartate + 40.1102 ATP + 0.0030965 calcium(2+) + 0.0030965 Chloride + 0.010648 cardiolipin (tetraoctadecanoyl, n-C18:0) + 0.010648 cardiolipin (14-methyl-hexadecanoyl, anteiso-C17) + 0.010648 cardiolipin (15-methyl-hexadecanoyl, iso-C17) + 0.0030965 CoA + 0.0030965 Co2+ + 0.084104 CTP + 0.0030965 Cu2+ + 0.076147 L-cysteine + 0.019002 dATP + 0.013042 dCTP + 0.013042 dGTP + DNA replication + 0.019002 dTTP + 0.0030965 FAD + 0.0030965 Fe2+ + 0.0030965 Fe3+ + 0.21909 L-glutamine + 0.21909 L-glutamate + 0.50987 Glycine + 0.001806 glycerol teichoic acid (n=45), linked, unsubstituted + 0.001806 glycerol teichoic acid (n=45), linked, D-ala substituted + 0.001806 glycerol teichoic acid (n=45), linked, glucose substituted + 0.0030965 Reduced glutathione + 0.13541 GTP + 35.5403 H2O + 0.079264 L-histidine + 0.2418 L-isoleucine + 0.0030965 potassium + 0.37539 L-leucine + 0.28544 L-lysine + 0.1278 L-methionine + 0.0030965 magnesium + 0.0030965 Mn2+ + 0.0030965 Menaquinone 8 + 0.0030965 NAD+ + 0.0030965 NADP+ + 0.010648 phosphatidylethanolamine (dioctadecanoyl, n-C18:0) + 0.010648 Phosphatidylethanolamine (14-methyl-hexadecanoyl, anteiso-C17) + 0.010648 Phosphatidylethanolamine (15-methyl-hexadecanoyl, iso-C17) + 0.010648 Phosphatidylglycerol (dioctadecanoyl, n-C18:0) + 0.010648 Phosphatidylglycerol (14-methyl-hexadecanoyl, anteiso-C17) + 0.010648 Phosphatidylglycerol (15-methyl-hexadecanoyl, iso-C17) + 0.15452 L-phenylalanine + 0.0030965 Protoheme + 0.18435 L-proline + Protein biosynthesis + 0.0030965 Putrescine + 0.0030965 Pyridoxal 5-phosphate + 0.0030965 Ubiquinone-8 + 0.0030965 Riboflavin + RNA transcription + 0.17946 L-serine + 0.0030965 Siroheme + 0.0030965 sulfate + 0.0030965 Spermidine + 0.001885 minor teichoic acid (acetylgalactosamine glucose phosphate, n=30) + 0.0030965 5,6,7,8-Tetrahydrofolate + 0.0030965 Thiamine diphosphate + 0.21107 L-threonine + 0.047202 L-tryptophan + 0.12068 L-tyrosine + 0.025011 Undecaprenyl diphosphate + 0.090832 UTP + 0.35223 L-valine + 0.0030965 Zinc -> 0.025011 Peptidoglycan polymer (n-1 subunits) + 40 ADP + 0.0030965 apoprotein + Produced biomass + 0.0030965 Cobinamide + 0.0030965 5,6-Dimethylbenzimidazole + 40 H+ + 39.9969 phosphate + 0.48461 Diphosphate in the cytoplasm. bio1, no gene assigned.